One subsystem of BOFsensitivity_PA (jdtibochab/sensitivityAnalysis), a genome-scale metabolic model of an organism or community that the file does not name: 10 reactions and 9 genes.

1. citrate synthase, EC 2.3.3.1
   Acetyl-CoA + H2O + Oxaloacetate -> Citrate + CoA + H+  (cytosol)
   Genes: maker_Scaffold_496-augustus-gene-0.54

2. aconitate hydratase, EC 4.2.1.3
   Citrate <-> Isocitrate  (cytosol)
   Genes: (genemark_Scaffold_2059-abinit-gene-0.4) or (augustus_masked_Scaffold_2192-abinit-gene-0.4)

3. citrate synthase, mitochondrial, EC 2.3.3.1
   Acetyl-CoA + H2O + Oxaloacetate -> Citrate + CoA + H+  (mitochondrion)
   Genes: maker_Scaffold_496-augustus-gene-0.54

4. citrate synthase, glyoxysomal, EC 2.3.3.1
   Acetyl-CoA + H2O + Oxaloacetate -> Citrate + CoA + H+  (peroxisome)
   Genes: maker_Scaffold_496-augustus-gene-0.54

5. Aconitate hydratase, glyoxysome, EC 4.2.1.3
   Citrate <-> Isocitrate  (peroxisome)
   Genes: (genemark_Scaffold_2059-abinit-gene-0.4) or (augustus_masked_Scaffold_2192-abinit-gene-0.4)

6. isocitrate dehydrogenase (NAD), EC 1.1.1.41
   Isocitrate + NAD+ -> 2-Oxoglutarate + CO2 + NADH  (mitochondrion)
   Genes: maker_Scaffold_395-augustus-gene-0.52

7. 2-oxoglutarate dehydrogenase E1 component, EC 1.2.4.2
   2-Oxoglutarate + H+ + Lipoamide -> CO2 + S-Succinyldihydrolipoamide  (mitochondrion)
   Genes: XM_001692818.1

8. 2-oxoglutarate dehydrogenase E2 component, EC 2.3.1.61
   CoA + H+ + S-Succinyldihydrolipoamide <-> Dihydrolipoamide + Succinyl-CoA  (mitochondrion)
   Genes: maker_Scaffold_463-augustus-gene-0.102

9. succinyl-CoA ligase (GDP-forming), EC 6.2.1.4
   CoA + GTP + Succinate <-> GDP + Phosphate + Succinyl-CoA  (mitochondrion)
   Genes: maker_Scaffold_498-augustus-gene-0.16 and genemark_Scaffold_129-abinit-gene-0.9

10. malate dehydrogenase, chloroplast (NADP), EC 3.6.1.18
   L-Malate + NADP+ -> H+ + NADPH + Oxaloacetate  (chloroplast)
   Genes: maker_Scaffold_1358-augustus-gene-0.13

Genes: genemark_Scaffold_2059-abinit-gene-0.4, augustus_masked_Scaffold_2192-abinit-gene-0.4, maker_Scaffold_463-augustus-gene-0.102, XM_001692818.1, maker_Scaffold_496-augustus-gene-0.54, maker_Scaffold_395-augustus-gene-0.52, maker_Scaffold_498-augustus-gene-0.16, genemark_Scaffold_129-abinit-gene-0.9, maker_Scaffold_1358-augustus-gene-0.13

Subsystem: TCA cycle